# Metabolic pathways - Halomonas sp. SS10-MC5 (part 8 of 9)
KEGG pathway hcam01100
Organism: Halomonas sp. SS10-MC5 (Prokaryotes > Bacteria > other Gammaproteobacteria > Halomonas)
Projected from a reference pathway through KEGG orthologs, so not all of it need apply to this organism.

Further reactions
* UDP-glucose <=> D-Glucose 1-phosphate. UDP-glucose + H2O <=> UMP + D-Glucose 1-phosphate (R00287, EC 3.6.1.9). Catalysed by nucleoside triphosphate diphosphatase: mazG.
* Sucrose <=> D-Glucose + D-Fructose. Sucrose + H2O <=> D-Fructose + D-Glucose (R00801, EC 3.2.1.20). Catalysed by alpha-glucosidase: I4484_15905, I4484_17485.
* D-Glucuronolactone <=> D-Glucarate. D-Glucuronolactone + NAD+ + 2 H2O <=> D-Glucarate + NADH + H+ (R02957, EC 1.2.1.3). Catalysed by aldehyde dehydrogenase (NAD+): I4484_16575.
* 5-Dehydro-4-deoxy-D-glucarate <=> 2,5-Dioxopentanoate. 5-Dehydro-4-deoxy-D-glucarate <=> 2,5-Dioxopentanoate + H2O + CO2 (R02279, EC 4.2.1.41). Catalysed by 5-dehydro-4-deoxyglucarate dehydratase: kdgD (I4484_00165).
* L-Arabinonate <=> 2-Dehydro-3-deoxy-L-arabinonate. L-Arabinonate <=> 2-Dehydro-3-deoxy-L-arabinonate + H2O (R02522, EC 4.2.1.25). Catalysed by L-arabonate dehydrase: I4484_06140.
* O-Succinyl-L-homoserine <=> L-Homocysteine. O-Succinyl-L-homoserine + Hydrogen sulfide <=> L-Homocysteine + Succinate (R01288, EC 2.5.1.-). Catalysed by O-succinylhomoserine sulfhydrylase: I4484_12915.
* Toluate <=> cis-1,2-Dihydroxy-4-methylcyclohexa-3,5-diene-1-carboxylate. Toluate + Oxygen + NADPH + H+ <=> cis-1,2-Dihydroxy-4-methylcyclohexa-3,5-diene-1-carboxylate + NADP+ (R05291, EC 1.14.12.-). Catalysed by benzoate/toluate 1,2-dioxygenase subunit alpha: I4484_18815; benzoate/toluate 1,2-dioxygenase subunit beta: benB; benzoate/toluate 1,2-dioxygenase reductase component: I4484_18805.
* cis-1,2-Dihydroxy-4-methylcyclohexa-3,5-diene-1-carboxylate <=> 4-Methylcatechol. cis-1,2-Dihydroxy-4-methylcyclohexa-3,5-diene-1-carboxylate + NADP+ <=> 4-Methylcatechol + CO2 + NADPH + H+ (R05293, EC 1.3.1.67). Catalysed by dihydroxycyclohexadiene carboxylate dehydrogenase: I4484_18800.
* Indole-3-acetaldehyde <=> Indole-3-acetate. Indole-3-acetaldehyde + NAD+ + H2O <=> Indole-3-acetate + NADH + H+ (R02678, EC 1.2.1.3). Catalysed by aldehyde dehydrogenase (NAD+): I4484_16575.
* (Indol-3-yl)acetamide <=> Indole-3-acetate. (Indol-3-yl)acetamide + H2O <=> Indole-3-acetate + Ammonia (R03096, EC 3.5.1.4). Catalysed by amidase: I4484_15070, I4484_17020.
* 4-Hydroxybenzoyl-CoA <=> 4-Hydroxybenzoate. 4-Hydroxybenzoyl-CoA + H2O <=> 4-Hydroxybenzoate + CoA (R01301, EC 3.1.2.23). Catalysed by 4-hydroxybenzoyl-CoA thioesterase: I4484_07600, ybgC (I4484_11070), I4484_15235.
* Phenylacetyl-CoA <=> Phenylacetic acid. Phenylacetyl-CoA + H2O <=> Phenylacetic acid + CoA (R09840, EC 3.1.2.-). Catalysed by acyl-CoA thioesterase: paaI (I4484_00385).
* 3,4-Dihydroxyphenylacetaldehyde <=> 3,4-Dihydroxyphenylacetate. 3,4-Dihydroxyphenylacetaldehyde + NAD+ + H2O <=> 3,4-Dihydroxyphenylacetate + NADH + H+ (R03300, EC 1.2.1.39). Catalysed by phenylacetaldehyde dehydrogenase: I4484_00280.
* L-Formylkynurenine <=> Formylanthranilate. L-Formylkynurenine + H2O <=> Formylanthranilate + L-Alanine (R03936, EC 3.7.1.3). Catalysed by kynureninase: kynU.
* Formylanthranilate <=> Anthranilate. Formylanthranilate + H2O <=> Formate + Anthranilate (R00988, EC 3.5.1.9). Catalysed by arylformamidase: I4484_15245; arylformamidase: kynB.
* Anthranilate <=> L-Kynurenine. L-Kynurenine + H2O <=> Anthranilate + L-Alanine (R00987, EC 3.7.1.3). Catalysed by kynureninase: kynU.
* 3-Hydroxyanthranilate <=> Cinnavalininate. 2 3-Hydroxyanthranilate + 4 Oxygen <=> Cinnavalininate + 2 Superoxide + 2 Hydrogen peroxide + 2 H+ (R02670, EC 1.11.1.21, 1.11.1.6). Catalysed by catalase: katE; catalase-peroxidase: katG.
* Nicotinate D-ribonucleotide <=> Nicotinate. Nicotinate D-ribonucleotide + Diphosphate + ADP + Orthophosphate <=> Nicotinate + 5-Phospho-alpha-D-ribose 1-diphosphate + ATP + H2O + H+ (R01724, EC 6.3.4.21). Catalysed by nicotinate phosphoribosyltransferase: pncB (I4484_05425).
* Nicotinate D-ribonucleotide <=> Deamino-NAD+. Deamino-NAD+ + H2O <=> AMP + Nicotinate D-ribonucleotide (R03004, EC 3.6.1.22, 3.6.1.9). Catalysed by NAD+ diphosphatase: nudC (I4484_10720); nucleoside triphosphate diphosphatase: mazG.
* Nicotinate D-ribonucleotide <=> Nicotinate D-ribonucleoside. Nicotinate D-ribonucleotide + H2O <=> Nicotinate D-ribonucleoside + Orthophosphate (R03346, EC 3.1.3.5). Catalysed by 5'/3'-nucleotidase: surE.
* Nicotinate D-ribonucleoside <=> Nicotinate. Nicotinate D-ribonucleoside + Orthophosphate <=> Nicotinate + alpha-D-Ribose 1-phosphate + H+ (R02295, EC 2.4.2.1). Catalysed by purine-nucleoside phosphorylase: deoD.
* NAD+ <=> NADP+. ATP + NAD+ <=> ADP + NADP+ (R00104, EC 2.7.1.23). Catalysed by NAD+ kinase: I4484_14050.
* NAD+ <=> NADP+. NADPH + NAD+ <=> NADP+ + NADH (R00112, EC 1.6.1.1). Catalysed by NAD(P) transhydrogenase: sthA (I4484_13055).
* NAD+ <=> Nicotinamide. NAD+ + Histone N6-acetyl-L-lysine + H2O <=> Nicotinamide + Histone-L-lysine + O-Acetyl-ADP-ribose + H+ (R10633, EC 2.3.1.286). Catalysed by NAD-dependent protein deacetylase/lipoamidase: I4484_17820.
* NAD+ <=> Nicotinamide. NAD+ + Protein N6-acetyl-L-lysine + H2O <=> Nicotinamide + Protein lysine + O-Acetyl-ADP-ribose + H+ (R10634, EC 2.3.1.286). Catalysed by NAD-dependent protein deacetylase/lipoamidase: I4484_17820.
* NAD+ <=> NADP+. NADPH + NAD+ + H+ <=> NADP+ + NADH + H+ (R13176, EC 7.1.1.1). Catalysed by proton-translocating NAD(P)+ transhydrogenase subunit alpha: I4484_14680; proton-translocating NAD(P)+ transhydrogenase subunit beta: I4484_14675.
* dGDP <=> dGTP. dGTP + Pyruvate <=> dGDP + Phosphoenolpyruvate (R01858, EC 2.7.1.40). Catalysed by pyruvate kinase: pyk.
* dGDP <=> dGMP. ATP + dGMP <=> ADP + dGDP (R02090, EC 2.7.4.8). Catalysed by guanylate kinase: gmk.
* dCDP <=> dCMP. ATP + dCMP <=> ADP + dCDP (R01665, EC 2.7.4.25). Catalysed by CMP/dCMP kinase: cmk.
* 4-Methyl-2-oxopentanoate <=> L-Leucine. L-Leucine + H2O + NAD+ <=> 4-Methyl-2-oxopentanoate + Ammonia + NADH + H+ (R01088, EC 1.4.1.9). Catalysed by leucine dehydrogenase: I4484_11120.
* Links Enzyme N6-(lipoyl)lysine + 4-Methyl-2-oxopentanoate and [Dihydrolipoyllysine-residue (2-methylpropanoyl)transferase] S-(3-methylbutanoyl)dihydrolipoyllysine. 4-Methyl-2-oxopentanoate + Enzyme N6-(lipoyl)lysine <=> [Dihydrolipoyllysine-residue (2-methylpropanoyl)transferase] S-(3-methylbutanoyl)dihydrolipoyllysine + CO2 (R01702, EC 1.2.4.4). Catalysed by 2-oxoisovalerate dehydrogenase E1 component subunit alpha: I4484_10500; 2-oxoisovalerate dehydrogenase E1 component subunit beta: I4484_10505.
* GDP-D-mannuronate <=> (beta-D-Mannuronate)n. GDP-D-mannuronate + (beta-D-Mannuronate)n <=> (beta-D-Mannuronate)n + GDP (R08692, EC 2.4.1.33). Catalysed by mannuronan synthase: I4484_14790; mannuronan synthase: I4484_14795.
* (Alginate)n <=> Oligouronide with 4-deoxy-alpha-L-erythro-hex-4-enopyranuronosyl group (R03706, EC 4.2.2.3). Catalysed by poly(beta-D-mannuronate) lyase: I4484_14805, I4484_14820.
* L-Alanine <=> Pyruvate. L-Alanine + NAD+ + H2O <=> Pyruvate + Ammonia + NADH + H+ (R00396, EC 1.4.1.1). Catalysed by alanine dehydrogenase: ald (I4484_02505).
* L-Alanine <=> D-Alanine (R00401, EC 5.1.1.1). Catalysed by alanine racemase: alr (I4484_15505).
* (1R,6S)-1,6-Dihydroxycyclohexa-2,4-diene-1-carboxylate <=> Benzoate. Benzoate + NADPH + H+ + Oxygen <=> (1R,6S)-1,6-Dihydroxycyclohexa-2,4-diene-1-carboxylate + NADP+ (R05622, EC 1.14.12.10). Catalysed by benzoate/toluate 1,2-dioxygenase subunit alpha: I4484_18815; benzoate/toluate 1,2-dioxygenase subunit beta: benB; benzoate/toluate 1,2-dioxygenase reductase component: I4484_18805.
* Formate <=> CO2. Formate + NAD+ <=> H+ + CO2 + NADH (R00519, EC 1.17.1.9). Catalysed by formate dehydrogenase major subunit: fdhF (I4484_14470), fdnG (I4484_20175), fdhF (I4484_20225); formate dehydrogenase iron-sulfur subunit: fdxH (I4484_20180), I4484_20230; formate dehydrogenase subunit delta: I4484_20215; formate dehydrogenase subunit gamma: I4484_20185, I4484_20235.
* L-Citrulline <=> L-Arginine. L-Arginine + H2O <=> L-Citrulline + Ammonia (R00552, EC 3.5.3.6). Catalysed by arginine deiminase: arcA (I4484_06340).
* 4-Guanidinobutanamide <=> 4-Guanidinobutanoate. 4-Guanidinobutanamide + H2O <=> 4-Guanidinobutanoate + Ammonia (R03180, EC 3.5.1.4). Catalysed by amidase: I4484_15070, I4484_17020.
* 4-Guanidinobutanoate <=> 4-Aminobutanoate. 4-Guanidinobutanoate + H2O <=> 4-Aminobutanoate + Urea (R01990, EC 3.5.3.7). Catalysed by guanidinobutyrase: speB (I4484_10310).
* L-Arginine <=> D-Arginine (R00567, EC 5.1.1.10). Catalysed by amino-acid racemase: I4484_03600.
* 4-Guanidinobutanal <=> 4-Guanidinobutanoate. 4-Guanidinobutanal + NAD+ + H2O <=> 4-Guanidinobutanoate + NADH + H+ (R03177, EC 1.2.1.54). Catalysed by 4-guanidinobutyraldehyde dehydrogenase / NAD-dependent aldehyde dehydrogenase: I4484_13715.
* L-Arginine <=> Octopine. Octopine + H2O + Acceptor <=> L-Arginine + Pyruvate + Reduced acceptor (R12707). Catalysed by octopine oxidase subunit A: I4484_07565; octopine oxidase subunit B: I4484_07575.
* Indole <=> L-Tryptophan. L-Serine + Indole <=> L-Tryptophan + H2O (R00674, EC 4.2.1.20). Catalysed by tryptophan synthase alpha chain: I4484_03880, I4484_12945; tryptophan synthase beta chain: trpB.
* Pyridoxal phosphate <=> Pyridoxamine phosphate. Pyridoxamine phosphate + H2O + Oxygen <=> Pyridoxal phosphate + Ammonia + Hydrogen peroxide (R00277, EC 1.4.3.5). Catalysed by pyridoxamine 5'-phosphate oxidase: pdxH.
* D-Gluconic acid <=> D-Glucono-1,5-lactone. D-Glucono-1,5-lactone + H2O <=> D-Gluconic acid (R01519, EC 3.1.1.17). Catalysed by gluconolactonase: I4484_01615, I4484_05835.
* D-Glucono-1,5-lactone <=> D-Glucose. D-Glucose + Ubiquinone <=> D-Glucono-1,5-lactone + Ubiquinol (R06620, EC 1.1.5.2). Catalysed by quinoprotein glucose dehydrogenase: I4484_19825.
* D-Gluconic acid <=> 6-Phospho-D-gluconate. ATP + D-Gluconic acid <=> ADP + 6-Phospho-D-gluconate (R01737, EC 2.7.1.12). Catalysed by gluconokinase: I4484_08765.
* 2-Dehydro-3-deoxy-D-gluconate <=> (4S)-4,6-Dihydroxy-2,5-dioxohexanoate. 2-Dehydro-3-deoxy-D-gluconate + NAD+ <=> (4S)-4,6-Dihydroxy-2,5-dioxohexanoate + NADH + H+ (R01542, EC 1.1.1.127). Catalysed by 2-dehydro-3-deoxy-D-gluconate 5-dehydrogenase: kduD (I4484_11530).
* O-Phospho-L-serine <=> L-Cysteine. O-Phospho-L-serine + Hydrogen sulfide <=> L-Cysteine + Orthophosphate (R07274, EC 2.5.1.47). Catalysed by cysteine synthase: cysK.
* Thiamine <=> 5-(2-Hydroxyethyl)-4-methylthiazole + 4-Amino-5-hydroxymethyl-2-methylpyrimidine. Thiamine + H2O <=> 4-Amino-5-hydroxymethyl-2-methylpyrimidine + 5-(2-Hydroxyethyl)-4-methylthiazole + H+ (R02133, EC 3.5.99.2). Catalysed by thiaminase (transcriptional activator TenA): tenA (I4484_06305).
* 4-Amino-5-aminomethyl-2-methylpyrimidine <=> 4-Amino-5-hydroxymethyl-2-methylpyrimidine. 4-Amino-5-aminomethyl-2-methylpyrimidine + H2O <=> 4-Amino-5-hydroxymethyl-2-methylpyrimidine + Ammonia (R09993, EC 3.5.99.2). Catalysed by thiaminase (transcriptional activator TenA): tenA.
* Thymine <=> Thymidine. Thymidine + Orthophosphate <=> Thymine + 2-Deoxy-D-ribose 1-phosphate (R01570, EC 2.4.2.4). Catalysed by thymidine phosphorylase: deoA (I4484_00985), I4484_14250.
* dTTP <=> dTMP. dTTP + H2O <=> dTMP + Diphosphate (R11323, EC 3.6.1.9, 3.6.1.-). Catalysed by nucleoside triphosphate diphosphatase: mazG; nucleoside triphosphate pyrophosphatase: maf.
* dTMP <=> Thymine. dTMP + H2O <=> Thymine + 2-Deoxy-D-ribose 1-phosphate (R12956, EC 3.2.2.10). Catalysed by pyrimidine/purine-5'-nucleotide nucleosidase: I4484_11405.
* Thymidine <=> dTMP. dTMP + H2O <=> Thymidine + Orthophosphate (R01569, EC 3.1.3.5). Catalysed by 5'/3'-nucleotidase: surE.
* 7,8-Diaminononanoate <=> 8-Amino-7-(carboxyamino)nonanoate. 7,8-Diaminononanoate + CO2 <=> 8-Amino-7-(carboxyamino)nonanoate (R12933, EC 6.3.3.3). Catalysed by dethiobiotin synthetase: bioD.
* 3-Hydroxypimeloyl-CoA <=> 3-Oxopimeloyl-CoA. 3-Hydroxypimeloyl-CoA + NAD+ <=> 3-Oxopimeloyl-CoA + NADH + H+ (R05305, EC 1.1.1.35). Catalysed by 3-hydroxyacyl-CoA dehydrogenase / enoyl-CoA hydratase / 3-hydroxybutyryl-CoA epimerase / enoyl-CoA isomerase: fadB; 3-hydroxyacyl-CoA dehydrogenase: I4484_10625.
* 3-Oxopimeloyl-CoA <=> Glutaryl-CoA. 3-Oxopimeloyl-CoA + CoA <=> Glutaryl-CoA + Acetyl-CoA (R05586, EC 2.3.1.16). Catalysed by acetyl-CoA acyltransferase: I4484_07875, fadA.
* Biotin <=> Biotinyl-5'-AMP. ATP + Biotin <=> Diphosphate + Biotinyl-5'-AMP (R01074, EC 6.3.4.15). Catalysed by BirA family transcriptional regulator, biotin operon repressor / biotin---[acetyl-CoA-carboxylase] ligase: I4484_18460.
* Biotinyl-5'-AMP <=> Holo-[carboxylase]. Biotinyl-5'-AMP + Apo-[carboxylase] <=> AMP + Holo-[carboxylase] (R05145, EC 6.3.4.15). Catalysed by BirA family transcriptional regulator, biotin operon repressor / biotin---[acetyl-CoA-carboxylase] ligase: I4484_18460.
* (S)-Allantoin <=> (R)(-)-Allantoin (R03925, EC 5.1.99.3). Catalysed by allantoin racemase: I4484_16290, I4484_16315.
* Allantoate <=> (S)-Ureidoglycine. Allantoate + H2O <=> (S)-Ureidoglycine + Ammonia + CO2 (R02423, EC 3.5.3.9). Catalysed by allantoate deiminase: I4484_17285.
* (S)-Ureidoglycine <=> (S)-Ureidoglycolate. (S)-Ureidoglycine + H2O <=> (S)-Ureidoglycolate + Ammonia (R05554, EC 3.5.3.26). Catalysed by (S)-ureidoglycine aminohydrolase: I4484_16305.
* (S)-Ureidoglycolate <=> Urea. (S)-Ureidoglycolate <=> Glyoxylate + Urea (R00776, EC 4.3.2.3). Catalysed by ureidoglycolate lyase: I4484_16300.
* Urea <=> HCO3-. Urea + 2 H2O <=> HCO3- + 2 Ammonia (R13420, EC 3.5.1.5). Catalysed by urease subunit alpha: ureC (I4484_09585); urease subunit beta: I4484_09580; urease subunit gamma: ureA (I4484_09575).
* HCO3- <=> CO2. HCO3- + H+ <=> CO2 + H2O (R10092, EC 4.2.1.1). Catalysed by carbonic anhydrase: can (I4484_10980).
* alpha-Maltose 1-phosphate <=> Amylose. alpha-Maltose 1-phosphate + Amylose(n) <=> Orthophosphate + Amylose(n+2) (R09994, EC 2.4.99.16). Catalysed by starch synthase (maltosyl-transferring): I4484_15785.
* Starch <=> Dextrin. Starch <=> Dextrin + Maltose (R02112, EC 3.2.1.1). Catalysed by maltose alpha-D-glucosyltransferase / alpha-amylase: treS (I4484_15790).
* Maltodextrin <=> Maltose. Maltodextrin + H2O <=> Maltose (R11262, EC 3.2.1.1). Catalysed by maltose alpha-D-glucosyltransferase / alpha-amylase: treS.
* Maltose <=> D-Glucose. Maltose + H2O <=> 2 D-Glucose (R00028, EC 3.2.1.20). Catalysed by alpha-glucosidase: I4484_15905, I4484_17485.
* Maltose <=> alpha,alpha-Trehalose (R01557, EC 5.4.99.16). Catalysed by maltose alpha-D-glucosyltransferase / alpha-amylase: treS.
* Maltose <=> D-Glucose. Amylose + n D-Glucose <=> n Maltose (R05196, EC 2.4.1.25). Catalysed by 4-alpha-glucanotransferase: malQ.
* S-Adenosyl-L-homocysteine <=> S-Inosyl-L-homocysteine. S-Adenosyl-L-homocysteine + H2O <=> S-Inosyl-L-homocysteine + Ammonia (R00193, EC 3.5.4.28). Catalysed by 5-methylthioadenosine/S-adenosylhomocysteine deaminase: I4484_19290.
* Tetrahydrobiopterin <=> 4a-Hydroxytetrahydrobiopterin. L-Phenylalanine + Tetrahydrobiopterin + Oxygen <=> L-Tyrosine + 4a-Hydroxytetrahydrobiopterin (R07211, EC 1.14.16.1). Catalysed by phenylalanine-4-hydroxylase: I4484_09440.
* 4a-Hydroxytetrahydrobiopterin <=> Dihydrobiopterin. 4a-Hydroxytetrahydrobiopterin <=> Dihydrobiopterin + H2O (R04734, EC 4.2.1.96). Catalysed by 4a-hydroxytetrahydrobiopterin dehydratase: I4484_09435.
* Tetrahydrobiopterin <=> 7,8-Dihydrobiopterin. Tetrahydrobiopterin + NADP+ <=> 7,8-Dihydrobiopterin + NADPH + H+ (R11765, EC 1.5.1.3). Catalysed by dihydrofolate reductase: I4484_15115.
* O-Acetyl-L-serine <=> S-Sulfo-L-cysteine. O-Acetyl-L-serine + Thiosulfate <=> S-Sulfo-L-cysteine + Acetate (R03132, EC 2.5.1.144). Catalysed by S-sulfo-L-cysteine synthase (O-acetyl-L-serine-dependent): cysM (I4484_08470).
* (2R)-3-Sulfolactate <=> 3-Sulfopyruvate. (2R)-3-Sulfolactate + NADP+ <=> 3-Sulfopyruvate + NADPH + H+ (R07137, EC 1.1.1.338). Catalysed by (2R)-3-sulfolactate dehydrogenase (NADP+): I4484_16840.
* (2R)-3-Sulfolactate <=> Pyruvate. (2R)-3-Sulfolactate <=> Pyruvate + HSO3- (R07633, EC 4.4.1.24). Catalysed by (2R)-sulfolactate sulfo-lyase subunit alpha: I4484_16850; (2R)-sulfolactate sulfo-lyase subunit beta: I4484_16845.
* Ectoine <=> 5-Hydroxyectoine. Ectoine + 2-Oxoglutarate + Oxygen <=> 5-Hydroxyectoine + Succinate + CO2 (R08050, EC 1.14.11.55). Catalysed by ectoine hydroxylase: thpD (I4484_14265), thpD (I4484_19325).
* Reduced FMN <=> Prenylated FMNH2. Dimethylallyl phosphate + Reduced FMN <=> Prenylated FMNH2 + Orthophosphate (R11225, EC 2.5.1.129). Catalysed by flavin prenyltransferase: I4484_13245.
* Methylamine <=> Formaldehyde. Methylamine + H2O + 2 Amicyanin <=> Formaldehyde + Ammonia + 2 Reduced amicyanin + 2 H+ (R00606, EC 1.4.9.1). Catalysed by quinohemoprotein amine dehydrogenase: peaA (I4484_00320).
* Formaldehyde <=> Formate. Formaldehyde + NAD+ + H2O <=> Formate + NADH + H+ (R00604, EC 1.2.1.46). Catalysed by glutathione-independent formaldehyde dehydrogenase: fdhA (I4484_20260).
* Formaldehyde <=> S-(Hydroxymethyl)glutathione. Glutathione + Formaldehyde <=> S-(Hydroxymethyl)glutathione (R06982, EC 4.4.1.22). Catalysed by S-(hydroxymethyl)glutathione synthase: gfa (I4484_18760).
* S-(Hydroxymethyl)glutathione <=> S-Formylglutathione. S-(Hydroxymethyl)glutathione + NAD+ <=> S-Formylglutathione + NADH + H+ (R06983, EC 1.1.1.284). Catalysed by S-(hydroxymethyl)glutathione dehydrogenase / alcohol dehydrogenase: I4484_04990, I4484_18755.
* S-Formylglutathione <=> Formate. S-Formylglutathione + H2O <=> Formate + Glutathione (R00527, EC 3.1.2.12). Catalysed by S-formylglutathione hydrolase: fghA (I4484_04995).
* D-Galacturonate <=> D-Galactaro-1,5-lactone. D-Galacturonate + NAD+ <=> D-Galactaro-1,5-lactone + NADH + H+ (R10841, EC 1.1.1.203). Catalysed by uronate dehydrogenase: I4484_00195.
* D-Galactaro-1,5-lactone <=> D-Galactaro-1,4-lactone (R10846, EC 5.4.1.4). Catalysed by D-galactarolactone isomerase: I4484_00190.
* D-Galactaro-1,4-lactone <=> 5-Dehydro-4-deoxy-D-glucarate (R10847, EC 5.5.1.27). Catalysed by D-galactarolactone cycloisomerase: I4484_00185.
* Molybdoenzyme molybdenum cofactor <=> Guanylyl molybdenum cofactor. Molybdoenzyme molybdenum cofactor + GTP <=> Guanylyl molybdenum cofactor + Diphosphate (R11581, EC 2.7.7.77). Catalysed by molybdenum cofactor guanylyltransferase: mobA (I4484_09785).
* 5-Oxoproline <=> L-Glutamate. ATP + 5-Oxoproline + 2 H2O <=> ADP + Orthophosphate + L-Glutamate (R00251, EC 3.5.2.9). Catalysed by 5-oxoprolinase (ATP-hydrolysing) subunit A: I4484_10545; 5-oxoprolinase (ATP-hydrolysing) subunit B: pxpB (I4484_10550); 5-oxoprolinase (ATP-hydrolysing) subunit C: I4484_10555.
* Propanoate <=> Propanoyl-CoA. ATP + Propanoate + CoA <=> AMP + Diphosphate + Propanoyl-CoA (R00925, EC 6.2.1.1, 6.2.1.17). Catalysed by acetyl-CoA synthetase: acs, I4484_08055, acsA; propionyl-CoA synthetase: I4484_10740.
* Propanoate <=> Propanoyl-CoA. Acetyl-CoA + Propanoate <=> Acetate + Propanoyl-CoA (R00928, EC 2.8.3.1). Catalysed by propionate CoA-transferase: I4484_18940.
* Propanoate <=> Propanoyl phosphate. ATP + Propanoate <=> ADP + Propanoyl phosphate (R01353, EC 2.7.2.1). Catalysed by acetate kinase: I4484_06280, I4484_08785.
* D-Tagatose 6-phosphate <=> D-Tagatose 1,6-bisphosphate. D-Tagatose 6-phosphate + ATP <=> D-Tagatose 1,6-bisphosphate + ADP (R03236, EC 2.7.1.11). Catalysed by ATP-dependent phosphofructokinase / diphosphate-dependent phosphofructokinase: I4484_13255.
* myo-Inositol 4-phosphate <=> myo-Inositol. myo-Inositol 4-phosphate + H2O <=> myo-Inositol + Orthophosphate (R01186, EC 3.1.3.25). Catalysed by myo-inositol-1(or 4)-monophosphatase: I4484_11210, I4484_17650.
* N-Carbamoylputrescine <=> Putrescine. N-Carbamoylputrescine + H2O <=> Putrescine + CO2 + Ammonia (R01152, EC 3.5.1.53). Catalysed by N-carbamoylputrescine amidase: I4484_08115.
* 4-Aminobutyraldehyde <=> 4-Aminobutanoate. 4-Aminobutyraldehyde + NADP+ + H2O <=> 4-Aminobutanoate + NADPH + H+ (R01986, EC 1.2.1.3). Catalysed by aldehyde dehydrogenase (NAD+): I4484_16575.
* 4-Aminobutyraldehyde <=> 4-Aminobutanoate. 4-Aminobutyraldehyde + NAD+ + H2O <=> 4-Aminobutanoate + NADH + H+ (R02549, EC 1.2.1.3, 1.2.1.-). Catalysed by aldehyde dehydrogenase (NAD+): I4484_16575; 4-guanidinobutyraldehyde dehydrogenase / NAD-dependent aldehyde dehydrogenase: I4484_13715.
* Putrescine <=> 4-Aminobutyraldehyde. Putrescine + Pyruvate <=> 4-Aminobutyraldehyde + L-Alanine (R08714, EC 2.6.1.113). Catalysed by putrescine---pyruvate transaminase: I4484_13720.
* Carboxyspermidine <=> Spermidine. Carboxyspermidine <=> Spermidine + CO2 (R09081, EC 4.1.1.96). Catalysed by carboxynorspermidine decarboxylase: nspC.
* Agmatine <=> N1-[(S)-3-amino-3-carboxypropyl]agmatine. N1-[(S)-3-amino-3-carboxypropyl]agmatine + NADP+ + H2O <=> Agmatine + L-Aspartate 4-semialdehyde + NADPH + H+ (R13291, EC 1.5.1.55). Catalysed by carboxyaminopropylagmatine dehydrogenase: I4484_19765.
* N1-[(S)-3-amino-3-carboxypropyl]agmatine <=> N1-(3-Aminopropyl)agmatine. N1-[(S)-3-amino-3-carboxypropyl]agmatine <=> N1-(3-Aminopropyl)agmatine + CO2 (R13284, EC 4.1.1.127). Catalysed by carboxyaminopropylagmatine decarboxylase: nspC.
* 5-Hydroxy-N-formylkynurenine <=> 5-Hydroxykynurenine. 5-Hydroxy-N-formylkynurenine + H2O <=> 5-Hydroxykynurenine + Formate (R04911, EC 3.5.1.9). Catalysed by arylformamidase: I4484_15245; arylformamidase: kynB.
* 3,4-Dihydroxymandelaldehyde <=> 3,4-Dihydroxyphenylethyleneglycol. 3,4-Dihydroxyphenylethyleneglycol + NAD+ <=> 3,4-Dihydroxymandelaldehyde + NADH + H+ (R04880, EC 1.1.1.1). Catalysed by alcohol dehydrogenase: I4484_03540; S-(hydroxymethyl)glutathione dehydrogenase / alcohol dehydrogenase: I4484_04990, I4484_18755; alcohol dehydrogenase, propanol-preferring: I4484_14025.
* Creatine <=> Sarcosine. Creatine + H2O <=> Sarcosine + Urea (R01566, EC 3.5.3.3). Catalysed by creatinase: I4484_01405.
* Creatinine <=> Creatine. Creatinine + H2O <=> Creatine (R01884, EC 3.5.2.10). Catalysed by creatinine amidohydrolase: I4484_01415, I4484_03420.
* Creatinine <=> N-Methylhydantoin. Creatinine + H2O <=> N-Methylhydantoin + Ammonia (R02922, EC 3.5.4.21). Catalysed by cytosine/creatinine deaminase: I4484_17250.
* L-Glutamate 5-semialdehyde <=> L-Glutamate. L-Glutamate 5-semialdehyde + NAD+ + H2O <=> L-Glutamate + NADH + H+ (R00245, EC 1.2.1.88). Catalysed by RHH-type transcriptional regulator, proline utilization regulon repressor / proline dehydrogenase / delta 1-pyrroline-5-carboxylate dehydrogenase: putA.
* 3'-Phosphoadenylyl sulfate <=> Adenylyl sulfate. 3'-Phosphoadenylyl sulfate + H2O <=> Adenylyl sulfate + Orthophosphate (R00508, EC 3.1.3.7). Catalysed by 3'(2'), 5'-bisphosphate nucleotidase: cysQ (I4484_11810).
* D-Galactose <=> D-Galactono-1,4-lactone. D-Galactose + NAD+ <=> D-Galactono-1,4-lactone + NADH + H+ (R01094, EC 1.1.1.48). Catalysed by D-galactose 1-dehydrogenase: I4484_06110.
* D-Galactose <=> D-Galactono-1,4-lactone. D-Galactose + NADP+ <=> D-Galactono-1,4-lactone + NADPH + H+ (R01097, EC 1.1.1.48). Catalysed by D-galactose 1-dehydrogenase: I4484_06110.
* sn-Glycerol 3-phosphate <=> Glycerone phosphate. sn-Glycerol 3-phosphate + NAD+ <=> Glycerone phosphate + NADH + H+ (R00842, EC 1.1.1.94). Catalysed by glycerol-3-phosphate dehydrogenase (NAD(P)+): I4484_14670.
* sn-Glycerol 3-phosphate <=> Glycerone phosphate. sn-Glycerol 3-phosphate + NADP+ <=> Glycerone phosphate + NADPH + H+ (R00844, EC 1.1.1.94). Catalysed by glycerol-3-phosphate dehydrogenase (NAD(P)+): I4484_14670.
* sn-Glycerol 3-phosphate <=> Glycerol. ATP + Glycerol <=> ADP + sn-Glycerol 3-phosphate (R00847, EC 2.7.1.30). Catalysed by glycerol kinase: glpK (I4484_09705).
* sn-Glycerol 3-phosphate <=> Glycerone phosphate. sn-Glycerol 3-phosphate + FAD <=> Glycerone phosphate + FADH2 (R00848, EC 1.1.5.3). Catalysed by glycerol-3-phosphate dehydrogenase: glpD (I4484_09695), I4484_14060.
* sn-Glycerol 3-phosphate <=> 1-Acyl-sn-glycerol 3-phosphate. Acyl phosphate + sn-Glycerol 3-phosphate <=> 1-Acyl-sn-glycerol 3-phosphate + Orthophosphate (R12241, EC 2.3.1.275). Catalysed by acyl phosphate:glycerol-3-phosphate acyltransferase: plsY (I4484_04920).
* 1-Organyl-2-lyso-sn-glycero-3-phosphocholine <=> 1-Radyl-2-acyl-sn-glycero-3-phosphocholine. 1-Radyl-2-acyl-sn-glycero-3-phosphocholine + H2O <=> 1-Organyl-2-lyso-sn-glycero-3-phosphocholine + Carboxylate (R07387, EC 3.1.1.4). Catalysed by phospholipase A1/A2: I4484_07815.
* 1,2-Diacyl-sn-glycerol <=> Phosphatidate. ATP + 1,2-Diacyl-sn-glycerol <=> ADP + Phosphatidate (R02240, EC 2.7.1.107). Catalysed by diacylglycerol kinase (ATP): I4484_19125.
* Phytic acid <=> D-myo-Inositol 1,2,4,5,6-pentakisphosphate. Phytic acid + H2O <=> D-myo-Inositol 1,2,4,5,6-pentakisphosphate + Orthophosphate (R03371, EC 3.1.3.8). Catalysed by 3-phytase: I4484_00910.
* CDP-diacylglycerol <=> Phosphatidylglycerophosphate. CDP-diacylglycerol + sn-Glycerol 3-phosphate <=> CMP + Phosphatidylglycerophosphate (R01801, EC 2.7.8.5). Catalysed by CDP-diacylglycerol---glycerol-3-phosphate 3-phosphatidyltransferase: pgsA (I4484_12800).
* Phosphatidylglycerophosphate <=> Phosphatidylglycerol. Phosphatidylglycerophosphate + H2O <=> Phosphatidylglycerol + Orthophosphate (R02029, EC 3.1.3.27). Catalysed by phosphatidylglycerophosphatase A: I4484_15345.
* Cardiolipin <=> Phosphatidylglycerol. 2 Phosphatidylglycerol <=> Cardiolipin + Glycerol (R07390, EC 2.7.8.-). Catalysed by cardiolipin synthase A/B: I4484_04335, cls (I4484_11140), clsB (I4484_17300), I4484_18035.
* Cardiolipin <=> Phosphatidylglycerol. Phosphatidylglycerol + Phosphatidylethanolamine <=> Cardiolipin + Ethanolamine (R11062, EC 2.7.8.-). Catalysed by cardiolipin synthase C: I4484_18155.
* D-Glucose 6-phosphate <=> D-Glucose. ATP + D-Glucose <=> ADP + D-Glucose 6-phosphate (R00299, EC 2.7.1.2). Catalysed by glucokinase: glk.
* D-Glucose 6-phosphate <=> D-Fructose 6-phosphate (R00771, EC 5.3.1.9). Catalysed by glucose-6-phosphate isomerase: pgi.
* Glutathione <=> Cys-Gly. Glutathione + H2O <=> Cys-Gly + L-Glutamate (R00494, EC 3.4.19.13). Catalysed by gamma-glutamyltranspeptidase / glutathione hydrolase: I4484_02950, ggt (I4484_09960), I4484_11655.
* Cys-Gly <=> Glycine + L-Cysteine. Cys-Gly + H2O <=> L-Cysteine + Glycine (R00899, EC 3.4.11.1, 3.4.11.2, 3.4.13.-). Catalysed by leucyl aminopeptidase: I4484_17900; aminopeptidase N: pepN (I4484_14755); dipeptidase D: I4484_19225.
* Glutathione <=> (5-L-Glutamyl)-L-amino acid. Glutathione + L-Amino acid <=> Cys-Gly + (5-L-Glutamyl)-L-amino acid (R01262, EC 2.3.2.2). Catalysed by gamma-glutamyltranspeptidase / glutathione hydrolase: I4484_02950, ggt, I4484_11655.
* Glutathione <=> R-S-Glutathione. RX + Glutathione <=> Halide + R-S-Glutathione (R03522, EC 2.5.1.18). Catalysed by glutathione S-transferase: I4484_03460, I4484_14020, I4484_18995, I4484_19010.
* R-S-Glutathione <=> R-S-Cysteinylglycine. R-S-Glutathione + H2O <=> R-S-Cysteinylglycine + L-Glutamate (R03916, EC 2.3.2.2). Catalysed by gamma-glutamyltranspeptidase / glutathione hydrolase: I4484_02950, ggt, I4484_11655.
* R-S-Cysteinylglycine <=> S-Substituted L-cysteine. R-S-Cysteinylglycine + H2O <=> S-Substituted L-cysteine + Glycine (R04951, EC 3.4.11.1, 3.4.11.2, 3.4.13.-). Catalysed by leucyl aminopeptidase: I4484_17900; aminopeptidase N: pepN; dipeptidase D: I4484_19225.
* Glutathione disulfide <=> Glutathione. 2 Glutathione + NADP+ <=> Glutathione disulfide + NADPH + H+ (R00115, EC 1.8.1.7). Catalysed by glutathione reductase (NADPH): gorA (I4484_10975).
* Glutathione <=> 5-Oxoproline + Cys-Gly. Glutathione <=> Cys-Gly + 5-Oxoproline (R11861, EC 4.3.2.7). Catalysed by glutathione-specific gamma-glutamylcyclotransferase: I4484_16505.
* Glutathione disulfide <=> Glutathione. Hydrogen peroxide + 2 Glutathione <=> Glutathione disulfide + 2 H2O (R00274, EC 1.11.1.9). Catalysed by glutathione peroxidase: I4484_17585.
* Glutathione disulfide <=> Glutathione. 2 Glutathione + ROOH <=> Glutathione disulfide + H2O + ROH (R12578, EC 1.11.1.27). Catalysed by glutaredoxin/glutathione-dependent peroxiredoxin: I4484_05945.
* (2S)-2,3-Dihydroxypropane-1-sulfonate <=> 2-Oxo-3-hydroxypropane-1-sulfonate. (2S)-2,3-Dihydroxypropane-1-sulfonate + NADP+ <=> 2-Oxo-3-hydroxypropane-1-sulfonate + NADPH + H+ (R13574, EC 1.1.1.-). Catalysed by (S)-2,3-Dihydroxypropane-1-sulfonate 2-dehydrogenase: I4484_16805.
* (R)-2,3-Dihydroxypropane-1-sulfonate <=> (2R)-3-Sulfolactate. (R)-2,3-Dihydroxypropane-1-sulfonate + 2 NAD+ + H2O <=> (2R)-3-Sulfolactate + 2 NADH + 2 H+ (R09545, EC 1.1.1.308). Catalysed by sulfopropanediol 3-dehydrogenase: hisD (I4484_05145), hisD (I4484_16810).
* Nitroalkane <=> Nitrite. Ethylnitronate + Oxygen + Reduced FMN <=> Acetaldehyde + Nitrite + FMN + H2O (R00025, EC 1.13.12.16). Catalysed by nitronate monooxygenase: I4484_18575.
* (R)-Malate <=> Pyruvate. (R)-Malate + NAD+ <=> Pyruvate + CO2 + NADH + H+ (R00215, EC 1.1.1.83). Catalysed by tartrate dehydrogenase/decarboxylase / D-malate dehydrogenase: I4484_16645.
* 4-Hydroxy-2-oxoglutarate <=> Glyoxylate. 4-Hydroxy-2-oxoglutarate <=> Pyruvate + Glyoxylate (R00470, EC 4.1.3.42). Catalysed by 2-dehydro-3-deoxyphosphogluconate aldolase / (4S)-4-hydroxy-2-oxoglutarate aldolase: I4484_15610.
* L-Asparagine <=> L-Aspartate. L-Asparagine + H2O <=> L-Aspartate + Ammonia (R00485, EC 3.5.1.1). Catalysed by L-asparaginase: I4484_05280, I4484_10035.
* L-Asparagine <=> L-Aspartate. ATP + L-Aspartate + L-Glutamine + H2O <=> AMP + Diphosphate + L-Asparagine + L-Glutamate (R00578, EC 6.3.5.4). Catalysed by asparagine synthase (glutamine-hydrolysing): I4484_11315.
* ITP <=> IMP. ITP + H2O <=> IMP + Diphosphate (R00720, EC 3.6.1.66). Catalysed by XTP/dITP diphosphohydrolase: rdgB; nucleoside triphosphate diphosphatase: mazG.
* ITP <=> IDP. ATP + IDP <=> ADP + ITP (R00722, EC 2.7.4.6). Catalysed by nucleoside-diphosphate kinase: ndk.
* Ethanol <=> Acetaldehyde. Ethanol + NAD+ <=> Acetaldehyde + NADH + H+ (R00754, EC 1.1.1.1). Catalysed by alcohol dehydrogenase: I4484_03540; S-(hydroxymethyl)glutathione dehydrogenase / alcohol dehydrogenase: I4484_04990, I4484_18755; alcohol dehydrogenase, propanol-preferring: I4484_14025.
* Mannitol <=> D-Fructose. Mannitol + NAD+ <=> D-Fructose + NADH + H+ (R00868, EC 1.1.1.67). Catalysed by mannitol 2-dehydrogenase: I4484_06655.
